Glycolysis / Gluconeogenesis in Dorea sp. Marseille-P4003 (metagenomic species pangenome msp_0706)
Subsystem of Gut microbiome atlas model msp_0706, a genome-scale metabolic model of Dorea sp. Marseille-P4003 (metagenomic species pangenome msp_0706). It holds 18 reactions.
The model file names no subsystems; reactions are grouped by the subsystem or pathway that their identifiers have in BiGG, VMH, KEGG or MetaCyc, so a group may be only a fragment of its pathway.

reaction | equation | compartment | EC | gene rule | PMID
ATP:oxaloacetate carboxy-lyase (transphosphorylating) | ATP + Oxaloacetate + H+ → ADP + CO2 + Phosphoenolpyruvate | cytosol | 4.1.1.49 | - | -
ATP:pyruvate O2-phosphotransferase | ADP + Phosphoenolpyruvate → ATP + Pyruvate | cytosol | 2.7.1.40 | - | -
pyruvate:thiamin diphosphate acetaldehydetransferase | Pyruvate + TPP + H+ → CO2 + 2-Hydroxyethyl-ThPP | cytosol | 1.2.4.1, 2.2.1.6, 4.1.1.1 | - | -
pyruvate:ferredoxin 2-oxidoreductase (CoA-acetylating) | CoA + Pyruvate + 2 Oxidizedferredoxin → CO2 + Acetyl-CoA + 2 H+ + 2 Reducedferredoxin | cytosol | 1.2.7.1 | - | -
2-Phospho-D-glycerate hydro-lyase | 2-Phospho-D-glycerate ⇌ H2O + Phosphoenolpyruvate | cytosol | 4.2.1.11 | - | -
Ethanol:NAD+ oxidoreductase | NAD + Ethanol ⇌ NADH + H+ + Acetaldehyde | cytosol | 1.1.1.1, 1.1.1.71 | - | -
Acetaldehyde:NAD+ oxidoreductase | H2O + NAD + Acetaldehyde → NADH + Acetate + 2 H+ | cytosol | 1.2.1.3, 1.2.1.5 | - | -
alpha-D-Glucose 1-phosphate 1,6-phosphomutase | Glucose-1-phosphate ⇌ D-glucose-6-phosphate | cytosol | 5.4.2.2, 5.4.2.5 | - | -
alpha-D-Glucose 6-phosphate ketol-isomerase | D-glucose-6-phosphate ⇌ beta-D-Glucose 6-phosphate | cytosol | 5.1.3.15, 5.3.1.9 | - | -
beta-D-Glucose 6-phosphate ketol-isomerase | beta-D-Glucose 6-phosphate ⇌ D-fructose-6-phosphate | cytosol | 5.3.1.9 | - | -
D-Glyceraldehyde-3-phosphate ketol-isomerase | Glyceraldehyde3-phosphate ⇌ Glycerone-phosphate | cytosol | 5.3.1.1 | - | -
D-Glyceraldehyde-3-phosphate:NAD+ oxidoreductase(phosphorylating) | NAD + Phosphate + Glyceraldehyde3-phosphate ⇌ NADH + 1,3-Bisphospho-D-glycerate | cytosol | 1.2.1.12, 1.2.1.13, 1.2.1.59 | - | -
ATP:3-phospho-D-glycerate 1-phosphotransferase | ADP + 1,3-Bisphospho-D-glycerate → ATP + H+ + 3-Phosphoglycerate | cytosol | 2.7.2.3 | - | -
2-Phospho-D-glycerate 2,3-phosphomutase | 2-Phospho-D-glycerate ⇌ 3-Phosphoglycerate | cytosol | 5.4.2.1, 5.4.2.4 | - | -
alpha-D-Glucose 1-epimerase | D-Glucose ⇌ beta-D-Glucose | cytosol | 5.1.3.3 | - | -
ATP:D-glucose 6-phosphotransferase | ATP + beta-D-Glucose → ADP + beta-D-Glucose 6-phosphate | cytosol | 2.7.1.1, 2.7.1.2 | - | -
Arbutin 6-phosphate glucohydrolase | H2O + Arbutin-6P → Quinol + beta-D-Glucose 6-phosphate | cytosol | 3.2.1.86 | - | -
Salicin 6-phosphate glucohydrolase | H2O + Salicin-6P → beta-D-Glucose 6-phosphate + Saligenin | cytosol | 3.2.1.86 | - | -